Galactose metabolism in Mycolicibacterium flavescens
Subsystem of 1776.13 (emmamglass/ProbioticsAndWomensHealth), a genome-scale metabolic model of Mycolicibacterium flavescens. It holds 9 reactions and 28 genes.
The model file names no subsystems; reactions are grouped by the subsystem or pathway that their identifiers have in BiGG, VMH, KEGG or MetaCyc, so a group may be only a fragment of its pathway.
Identifiers like mick:B1A86_00008310 are KEGG genes, often of other species, which seem to stand in for this genome's matching genes.

reaction | equation | compartment | EC | gene rule | PMID
rxn38829_c: 4-epimerase | UDP-glucose <-> UDP-galactose | cytosol | 5.1.3.2 | mick:B1A86_00008310 or mphl:MPHLCCUG_00423 or msa:Mycsm_00558 or nhl:Nhal_3621 or msa:Mycsm_05534 or palg:HFP57_13665 or rca:Rcas_3084 or egn:BMF35_a0163 or mphl:MPHLCCUG_03794 or rcr:NCTC10994_00684 or msp:Mspyr1_32110 or sth:STH1370 or hhsr:HSR6_0652 or malg:MALG_05076 or src:M271_02920 or bpar:BN117_1141 or mag:amb0061 | -
rxn00358_c: UDP-D-galactopyranose furanomutase | UDP-galactose <-> UDP-D-galacto-1,4-furanose | cytosol | 5.4.99.9 | sod:Sant_1936 or msa:Mycsm_06198 | -
rxn32803_c: CTP:D-Tagatose 6-phosphate 1-phosphotransferase | CTP + D-Tagatose 6-phosphate <-> CDP + D-Tagatose 1,6-biphosphate + H+ | cytosol | 2.7.1.11 | mphl:MPHLCCUG_04337 | -
rxn32571_c: ITP:D-Tagatose 6-phosphate 1-phosphotransferase | ITP + D-Tagatose 6-phosphate <-> IDP + H+ + D-Tagatose 1,6-biphosphate | cytosol | 2.7.1.11 | mphl:MPHLCCUG_04337 | -
rxn32492_c: UTP:D-Tagatose 6-phosphate 1-phosphotransferase | UTP + D-Tagatose 6-phosphate <-> UDP + H+ + D-Tagatose 1,6-biphosphate | cytosol | 2.7.1.11 | mphl:MPHLCCUG_04337 | -
rxn33087_c: ATP:D-tagatose-6-phosphate 1-phosphotransferase | ATP + D-Tagatose 6-phosphate <-> ADP + H+ + D-Tagatose 1,6-biphosphate | cytosol | 2.7.1.11, 2.7.1.144, 2.7.1.56 | mphl:MPHLCCUG_04337 or mrh:MycrhN_5934 | -
rxn35560_c: Lactose galactohydrolase | beta-Lactose + H2O <-> beta D-Galactose + ALPHA-D-GLUCOSE | cytosol | 3.2.1.108 | ttj:TTHB032 or myn:MyAD_22655 or mphl:MPHLCCUG_00804 or mvq:MYVA_4836 | -
rxn33488_c: Sucrose Alpha-Glucohydrolase | Sucrose + H2O <-> D-Fructose + ALPHA-D-GLUCOSE | cytosol | 3.2.1.10, 3.2.1.20, 3.2.1.26 | dco:SAMEA4475696_1400 or msa:Mycsm_04286 | -
rxn02095_c: Galactitol:NAD+ 2-oxidoreductase | Dulcose + NAD <-> D-Tagatose + NADH + H+ | cytosol | 1.1.1.16 | malu:KU6B_04600 | -

Genes: mick:B1A86_00008310, mphl:MPHLCCUG_00423, msa:Mycsm_00558, nhl:Nhal_3621, msa:Mycsm_05534, palg:HFP57_13665, rca:Rcas_3084, egn:BMF35_a0163, mphl:MPHLCCUG_03794, rcr:NCTC10994_00684, msp:Mspyr1_32110, sth:STH1370, hhsr:HSR6_0652, malg:MALG_05076, src:M271_02920, bpar:BN117_1141, mag:amb0061, mphl:MPHLCCUG_04337, mrh:MycrhN_5934, ttj:TTHB032, myn:MyAD_22655, mphl:MPHLCCUG_00804, mvq:MYVA_4836, dco:SAMEA4475696_1400, msa:Mycsm_04286, sod:Sant_1936, msa:Mycsm_06198, malu:KU6B_04600